Ubiquinone and other terpenoid-quinone biosynthesis in an organism that the file does not name
Subsystem of halo_keggmodel_20 (Halo-GEM), a genome-scale metabolic model of an organism that the file does not name. It holds 20 reactions and 20 genes.

1. L-tyrosine:2-oxoglutarate aminotransferase, EC 2.6.1.1, 2.6.1.5, 2.6.1.9, 2.6.1.57
   2-Oxoglutarate + L-Tyrosine <-> L-Glutamate + 3-(4-Hydroxyphenyl)pyruvate  (system)
   Genes: g2312 or g2636 or g1277 or g3648
   Note: Included by getKEGGModelFromOrganism (using HMMs)

2. 4-Hydroxyphenylpyruvate:oxygen oxidoreductase (hydroxylating,decarboxylating), EC 1.13.11.27
   Oxygen + 3-(4-Hydroxyphenyl)pyruvate <-> CO2 + Homogentisate  (system)
   Genes: g1666
   Note: Included by getKEGGModelFromOrganism (using HMMs)

3. 4-Hydroxybenzoyl-CoA hydrolase, EC 3.1.2.23
   H2O + 4-Hydroxybenzoyl-CoA <-> CoA + 4-Hydroxybenzoate  (system)
   Genes: g3893
   Note: Included by getKEGGModelFromOrganism (using HMMs)

4. chorismate pyruvate-lyase (4-hydroxybenzoate-forming), EC 4.1.3.40
   Pyruvate + 4-Hydroxybenzoate <-> Chorismate  (system)
   Genes: g1847
   Note: Included by getKEGGModelFromOrganism (using HMMs)

5. all-trans-octaprenyl-diphosphate:4-hydroxybenzoate 3-octaprenyltransferase, EC 2.5.1.39
   4-Hydroxybenzoate + all-trans-Octaprenyl diphosphate <-> Diphosphate + 3-Octaprenyl-4-hydroxybenzoate  (system)
   Genes: g1846
   Note: Included by getKEGGModelFromOrganism (using HMMs)

6. 3-octaprenyl-4-hydroxybenzoate carboxy-lyase, EC 4.1.1.98
   3-Octaprenyl-4-hydroxybenzoate <-> CO2 + 2-Octaprenylphenol  (system)
   Genes: g2480 or g3552
   Note: Included by getKEGGModelFromOrganism (using HMMs)

7. rxn03394, EC 1.14.13.240
   NADPH + Oxygen + H+ + 2-Octaprenylphenol <-> H2O + NADP+ + 2-Octaprenyl-6-hydroxyphenol  (system)
   Genes: g2662 or g1956
   Note: Included by getKEGGModelFromOrganism (using HMMs)

8. S-adenosyl-L-methionine:3-(all-trans-octaprenyl)benzene-1,2-diol 2-O-methyltransferase, EC 2.1.1.222
   S-Adenosyl-L-methionine + 2-Octaprenyl-6-hydroxyphenol <-> S-Adenosyl-L-homocysteine + 2-Octaprenyl-6-methoxyphenol  (system)
   Genes: g3884
   Note: Included by getKEGGModelFromOrganism (using HMMs)

9. R04990, EC 2.1.1.201
   S-Adenosyl-L-methionine + 2-Octaprenyl-6-methoxy-1,4-benzoquinone <-> S-Adenosyl-L-homocysteine + 2-Octaprenyl-3-methyl-6-methoxy-1,4-benzoquinone  (system)
   Genes: g1193
   Note: Included by getKEGGModelFromOrganism (using HMMs)

10. S-adenosyl-L-methione:demethylmenaquinone methyltransferase, EC 2.1.1.163
   S-Adenosyl-L-methionine + 2-Demethylmenaquinone <-> S-Adenosyl-L-homocysteine + Menaquinone  (system)
   Genes: g1193
   Note: Included by getKEGGModelFromOrganism (using HMMs)

11. 3-demethylubiquinone-9 3-o-methyltransferase, EC 2.1.1.64
   S-Adenosyl-L-methionine + 2-Octaprenyl-3-methyl-5-hydroxy-6-methoxy-1,4-benzoquinone <-> S-Adenosyl-L-homocysteine + Ubiquinone-8  (system)
   Genes: g3884
   Note: Included by getKEGGModelFromOrganism (using HMMs)

12. rxn04674, EC 2.1.1.163
   S-Adenosyl-L-methionine + 2-Phytyl-1,4-naphthoquinone <-> S-Adenosyl-L-homocysteine + Phylloquinone  (system)
   Genes: g1193
   Note: Included by getKEGGModelFromOrganism (using HMMs)

13. NADH:phylloquinone oxidoreductase, EC 1.6.5.2
   NADH + H+ + Phylloquinone <-> NAD+ + Phylloquinol  (system)
   Genes: g0732 or g3847
   Note: Included by getKEGGModelFromOrganism (using HMMs)

14. NADH:menaquinone oxidoreductase, EC 1.6.5.2
   NADH + H+ + Menaquinone <-> NAD+ + Menaquinol  (system)
   Genes: g0732 or g3847
   Note: Included by getKEGGModelFromOrganism (using HMMs)

15. 2-octaprenyl-3-methyl-6-methoxy-1,4-benzoquinone,acceptor:oxygen oxidoreductase (5-hydroxylating), EC 1.14.99.60
   Oxygen + Reduced acceptor + 2-Octaprenyl-3-methyl-6-methoxy-1,4-benzoquinone <-> H2O + Acceptor + 2-Octaprenyl-3-methyl-5-hydroxy-6-methoxy-1,4-benzoquinone  (system)
   Genes: g2662
   Note: Included by getKEGGModelFromOrganism (using HMMs)

16. rxn03396, EC 1.14.13.-
   NADPH + Oxygen + 2-Octaprenyl-6-methoxyphenol <-> H2O + NADP+ + 2-Octaprenyl-6-methoxy-1,4-benzoquinone  (system)
   Genes: g2662 or g1955
   Note: Included by getKEGGModelFromOrganism (using HMMs)

17. all-trans-polyprenyl diphosphate:1,4-dihydroxy-2-naphthoate polyprenyltransferase, EC 2.5.1.74
   1,4-Dihydroxy-2-naphthoate + all-trans-Octaprenyl diphosphate <-> CO2 + Diphosphate + 2-Demethylmenaquinone  (system)
   Genes: g0140
   Note: Included by getKEGGModelFromOrganism (using HMMs)

18. 2-succinyl-6-hydroxy-2,4-cyclohexadiene-1-carboxylate synthase, EC 4.2.99.20
   2-Succinyl-5-enolpyruvyl-6-hydroxy-3-cyclohexene-1-carboxylate <-> Pyruvate + (1R,6R)-6-Hydroxy-2-succinylcyclohexa-2,4-diene-1-carboxylate  (system)
   Genes: g3784
   Note: Included by getKEGGModelFromOrganism (using HMMs)

19. 6-amino-6-deoxyfutalosine ribohydrolase, EC 3.2.2.30
   H2O + 6-Amino-6-deoxyfutalosine <-> Adenine + Dehypoxanthine futalosine  (system)
   Genes: g3916
   Note: Included by getKEGGModelFromOrganism (using HMMs)

20. rxn03755
   2-Succinylbenzoyl-CoA -> CoA + Spirodilactone  (system)
   Note: Included by getKEGGModelFromOrganism (using HMMs). Spontaneous reaction